Glycerophospholipid metabolism in Gardnerella vaginalis JCP7276
Subsystem of 1261058.4 (emmamglass/bacterialvaginosis_interactions), a genome-scale metabolic model of Gardnerella vaginalis JCP7276. It holds 7 reactions and 6 genes.
The model file names no subsystems; reactions are grouped by the subsystem or pathway that their identifiers have in BiGG, VMH, KEGG or MetaCyc, so a group may be only a fragment of its pathway.
Identifiers like tts:Ththe16_1193 are KEGG genes, often of other species, which seem to stand in for this genome's matching genes.

1. Phsophatidyl-L-serine carboxy-lyase, EC 4.1.1.65
   ps_BS + H+ <=> Phosphatidylethanolamine + CO2  (cytosol)
   Genes: tts:Ththe16_1193

2. CTP:phosphatidate cytidyltransferase, EC 2.7.7.41
   CTP + 1,2-diacyl-sn-glycerol 3-phosphate <=> PPi + CDP-diacylglycerol  (cytosol)
   Genes: gvg:HMPREF0421_20811

3. Cdp-Diacylglycerol:Phosphatidylglycerol 3-Phosphatidyltransferase, EC 2.7.8.-
   CDP-diacylglycerol + Phosphatidylglycerol <=> Cardiolipin + CMP + H+  (cytosol)
   Genes: gvg:HMPREF0421_20814

4. CDPdiacylglycerol:sn-glycerol-3-phosphate 3-phosphatidyltransferase, EC 2.7.8.5
   Glycerol-3-phosphate + CDP-diacylglycerol <=> Phosphatidylglycerophosphate + CMP + H+  (cytosol)
   Genes: gvg:HMPREF0421_20860 or gvg:HMPREF0421_20870

5. 1.1.1.8-RXN, EC 1.1.1.94
   NAD + Glycerol-3-phosphate <=> NADH + H+ + Glycerone-phosphate  (cytosol)
   Genes: gvh:HMPREF9231_1244

6. Glycerol-3-Phosphate Dehydrogenase (Nad(P)+)-(Nadp), EC 1.1.1.94
   NADP + Glycerol-3-phosphate <=> NADPH + H+ + Glycerone-phosphate  (cytosol)
   Genes: gvh:HMPREF9231_1244

7. CTP:sn-glycerol-3-phosphate cytidylyltransferase, EC 2.7.7.39
   CTP + Glycerol-3-phosphate <=> CDPglycerol + PPi  (cytosol)

Genes: tts:Ththe16_1193, gvg:HMPREF0421_20814, gvg:HMPREF0421_20811, gvg:HMPREF0421_20860, gvg:HMPREF0421_20870, gvh:HMPREF9231_1244